One subsystem of AGORA2 Actinobacillus pleuropneumoniae serovar 6 str Femo, a genome-scale metabolic model of Actinobacillus pleuropneumoniae serovar 6 str Femo, version 2.01: 3 reactions and 5 genes.

1. NADPH protein-disulfide oxidoreductase
   NADP+ + Protein dithiol ⇌ H+ + NADPH + Protein disulfide  (cytosol)
   Genes: APP6_RS05610
   MetaNetX MNXR7442

2. triphosphoribosyl-dephospho-CoA synthase
   ATP + Dephospho-CoA + H+ ⇌ Adenine + 2-(5-triphosphoribosyl)-3-dephospho-CoA  (cytosol)
   Genes: APP6_RS01495 or APP6_RS01480 or upp

3. Peptide-methionine thioredoxin-disulfide S-oxidoreductase
   H2O + Peptide-L-methionine + Oxidized thioredoxin ⇌ Peptide-L-methionine (R)-S-oxide + Reduced thioredoxin  (cytosol)
   Genes: APP6_RS01665
   MetaNetX MNXR85179

Subsystem: Others